Sulfur metabolism - Pyrococcus sp. NA2
KEGG pathway pyn00920
Organism: Pyrococcus sp. NA2 (Prokaryotes > Archaea > Methanobacteriota > Pyrococcus)
Genes are placed on KEGG's reference pathway by orthology. The organism may not use every step.
Class: Metabolism > Energy metabolism

[Assimilatory sulfate reduction, sulfate => H2S (module M00176, partly present)]
1. Sulfate <=> Adenylyl sulfate. ATP + Sulfate <=> Diphosphate + Adenylyl sulfate (R00529, EC 2.7.7.4). Catalysed by sulfate adenylyltransferase: PNA2_1049.
2. Adenylyl sulfate => 3'-Phosphoadenylyl sulfate. ATP + Adenylyl sulfate <=> ADP + 3'-Phosphoadenylyl sulfate (R00509, EC 2.7.1.25). Catalysed by adenylylsulfate kinase: PNA2_1052.
3. 3'-Phosphoadenylyl sulfate => Sulfite. Thioredoxin + 3'-Phosphoadenylyl sulfate <=> Thioredoxin disulfide + Sulfite + Adenosine 3',5'-bisphosphate (R02021, EC 1.8.4.8). Catalysed by phosphoadenosine phosphosulfate reductase: PNA2_0784.
4. Sulfite <=> Hydrogen sulfide. Reaction R00858 or R00859. No gene is listed for this step.

[Further reactions]
  O-Succinyl-L-homoserine + Hydrogen sulfide => Succinate + L-Homocysteine. O-Succinyl-L-homoserine + Hydrogen sulfide <=> L-Homocysteine + Succinate (R01288, EC 2.5.1.48). Catalysed by cystathionine gamma-synthase: PNA2_1493.
  Polysulfide => Polysulfide + Hydrogen sulfide. Hydrogen + Polysulfide(n) <=> Hydrogen sulfide + Polysulfide(n-1) (R10390, EC 1.12.98.4). Catalysed by sulfhydrogenase subunit alpha: PNA2_1665, PNA2_1551; sulfhydrogenase subunit delta: PNA2_1666, PNA2_1553; sulfhydrogenase subunit gamma (sulfur reductase): PNA2_1554, PNA2_1667; sulfhydrogenase subunit beta (sulfur reductase): PNA2_1555, PNA2_1668.

[Modules complete in this genome]
  Sulfur reduction, sulfur => sulfide (M00986)
